A KEGG organism pathway
Organism: Vibrio campbellii ATCC BAA-1116 (Prokaryotes > Bacteria > other Gammaproteobacteria > Vibrio)
Projected from a reference pathway through KEGG orthologs, so not all of it need apply to this organism.

## Reaction sequence 1
1. ADP => dADP. dADP + Thioredoxin disulfide + H2O <=> Thioredoxin + ADP (R02017, EC 1.17.4.1). Catalysed by ribonucleoside-diphosphate reductase alpha chain: VIBHAR_02733; ribonucleoside-diphosphate reductase beta chain: VIBHAR_02734.
2. dADP <=> dATP. ATP + dADP <=> ADP + dATP (R01137, EC 2.7.4.6). Catalysed by nucleoside-diphosphate kinase: VIBHAR_01064.
3. New starting compound: GDP => dGDP. dGDP + Thioredoxin disulfide + H2O <=> GDP + Thioredoxin (R02019, EC 1.17.4.1). Catalysed by ribonucleoside-diphosphate reductase alpha chain: VIBHAR_02733; ribonucleoside-diphosphate reductase beta chain: VIBHAR_02734.
4. dGDP <=> dGTP. ATP + dGDP <=> ADP + dGTP (R01857, EC 2.7.4.6). Catalysed by nucleoside-diphosphate kinase: VIBHAR_01064.
5. New starting compound: CDP => dCDP. dCDP + Thioredoxin disulfide + H2O <=> Thioredoxin + CDP (R02024, EC 1.17.4.1). Catalysed by ribonucleoside-diphosphate reductase alpha chain: VIBHAR_02733; ribonucleoside-diphosphate reductase beta chain: VIBHAR_02734.
6. dCDP <=> dCTP. ATP + dCDP <=> ADP + dCTP (R02326, EC 2.7.4.6). Catalysed by nucleoside-diphosphate kinase: VIBHAR_01064.
7. New starting compound: UDP <=> dUDP. dUDP + Thioredoxin disulfide + H2O <=> Thioredoxin + UDP (R02018, EC 1.17.4.1). Catalysed by ribonucleoside-diphosphate reductase alpha chain: VIBHAR_02733; ribonucleoside-diphosphate reductase beta chain: VIBHAR_02734.
8. dUDP <=> dUTP. ATP + dUDP <=> ADP + dUTP (R02331, EC 2.7.4.6). Catalysed by nucleoside-diphosphate kinase: VIBHAR_01064.

## Reaction sequence 2
1. IMP => Xanthosine 5'-phosphate. IMP + NAD+ + H2O <=> Xanthosine 5'-phosphate + NADH + H+ (R01130, EC 1.1.1.205). Catalysed by IMP dehydrogenase: VIBHAR_01076.
2. Xanthosine 5'-phosphate => GMP. ATP + Xanthosine 5'-phosphate + Ammonia <=> AMP + Diphosphate + GMP (R01230, EC 6.3.5.2). Catalysed by GMP synthase (glutamine-hydrolysing): VIBHAR_01077. Alternatively: ATP + Xanthosine 5'-phosphate + L-Glutamine + H2O <=> AMP + Diphosphate + GMP + L-Glutamate (R01231, EC 6.3.5.2). Catalysed by GMP synthase (glutamine-hydrolysing): VIBHAR_01077.
3. GMP <=> GDP. ATP + GMP <=> ADP + GDP (R00332, EC 2.7.4.8). Catalysed by guanylate kinase: VIBHAR_00630.
4. GDP <=> GTP. ATP + GDP <=> ADP + GTP (R00330, EC 2.7.4.6). Catalysed by nucleoside-diphosphate kinase: VIBHAR_01064.

## Reaction sequence 3
1. UMP <=> UDP. ATP + UMP <=> ADP + UDP (R00158, EC 2.7.4.22). Catalysed by uridylate kinase: VIBHAR_03235.
2. UDP <=> UTP. ATP + UDP <=> ADP + UTP (R00156, EC 2.7.4.6). Catalysed by nucleoside-diphosphate kinase: VIBHAR_01064.
3. UTP => CTP. ATP + UTP + Ammonia <=> ADP + Orthophosphate + CTP (R00571, EC 6.3.4.2). Catalysed by CTP synthase: VIBHAR_03526. Alternatively: ATP + UTP + L-Glutamine + H2O <=> ADP + Orthophosphate + CTP + L-Glutamate (R00573, EC 6.3.4.2). Catalysed by CTP synthase: VIBHAR_03526.
4. CTP <=> CDP. ATP + CDP <=> ADP + CTP (R00570, EC 2.7.4.6). Catalysed by nucleoside-diphosphate kinase: VIBHAR_01064.

## Reaction sequence 4
1. IMP => N6-(1,2-Dicarboxyethyl)-AMP. GTP + IMP + L-Aspartate <=> GDP + Orthophosphate + N6-(1,2-Dicarboxyethyl)-AMP (R01135, EC 6.3.4.4). Catalysed by adenylosuccinate synthase: VIBHAR_00089, VIBHAR_06512.
2. N6-(1,2-Dicarboxyethyl)-AMP => AMP. N6-(1,2-Dicarboxyethyl)-AMP <=> Fumarate + AMP (R01083, EC 4.3.2.2). Catalysed by adenylosuccinate lyase: VIBHAR_01822.
3. AMP <=> ADP. ATP + AMP <=> 2 ADP (R00127, EC 2.7.4.3). Catalysed by adenylate kinase: VIBHAR_01328.
4. ADP <=> ATP. ATP + NDP <=> ADP + Nucleoside triphosphate (R00331, EC 2.7.4.6). Catalysed by nucleoside-diphosphate kinase: VIBHAR_01064.

## Reaction sequence 5 (genes listed for only part of it)
1. UDP <=> dUDP. Reaction R02018 (VIBHAR_02733, VIBHAR_02734), as in step 7 of reaction sequence 1.
2. dUDP <=> dUTP. Reaction R02331 (VIBHAR_01064), as in step 8 of reaction sequence 1.
3. dUTP => dUMP. Reaction R02100. No gene is listed for this step.
4. dUMP => dTMP. dUMP + 5,10-Methylenetetrahydrofolate <=> Dihydrofolate + dTMP (R02101, EC 2.1.1.45). Catalysed by thymidylate synthase: VIBHAR_00971.
5. dTMP => dTDP. ATP + dTMP <=> ADP + dTDP (R02094, EC 2.7.4.9). Catalysed by dTMP kinase: VIBHAR_02903.
6. dTDP <=> dTTP. ATP + dTDP <=> ADP + dTTP (R02093, EC 2.7.4.6). Catalysed by nucleoside-diphosphate kinase: VIBHAR_01064.

## Reaction sequence 6 (genes listed for only part of it)
1. AMP => IMP. Reaction R00181. No gene is listed for this step.
2. IMP => Inosine. IMP + H2O <=> Inosine + Orthophosphate (R01126, EC 3.1.3.5). Catalysed by 5'-nucleotidase: VIBHAR_01196, VIBHAR_05914; 5'/3'-nucleotidase: VIBHAR_03520; 5'-nucleotidase / UDP-sugar diphosphatase: VIBHAR_01256, VIBHAR_02665.
3. From the substrate of step 1: AMP => Adenosine. AMP + H2O <=> Adenosine + Orthophosphate (R00183, EC 3.1.3.5). Catalysed by 5'-nucleotidase: VIBHAR_01196, VIBHAR_05914; 5'/3'-nucleotidase: VIBHAR_03520; 5'-nucleotidase / UDP-sugar diphosphatase: VIBHAR_01256, VIBHAR_02665.
4. Adenosine => Inosine. Adenosine + H2O <=> Inosine + Ammonia (R01560, EC 3.5.4.4). Catalysed by adenosine deaminase: VIBHAR_00582; purine-nucleoside/S-methyl-5'-thioadenosine phosphorylase / adenosine deaminase: VIBHAR_01006.
5. Inosine <=> Hypoxanthine. Inosine + Orthophosphate <=> Hypoxanthine + alpha-D-Ribose 1-phosphate (R01863, EC 2.4.2.1). Catalysed by purine-nucleoside phosphorylase: VIBHAR_03374, VIBHAR_05118; purine-nucleoside/S-methyl-5'-thioadenosine phosphorylase / adenosine deaminase: VIBHAR_01006; purine/pyrimidine-nucleoside phosphorylase: VIBHAR_06952.
6. Hypoxanthine => Xanthine. Reaction R01768 or R01769. No gene is listed for this step.
7. Xanthine => Urate. Reaction R02103 or R02107. No gene is listed for this step.

## Reaction sequence 7 (genes listed for only part of it)
1. GMP => Guanosine. GMP + H2O <=> Guanosine + Orthophosphate (R01227, EC 3.1.3.5). Catalysed by 5'-nucleotidase: VIBHAR_01196, VIBHAR_05914; 5'/3'-nucleotidase: VIBHAR_03520; 5'-nucleotidase / UDP-sugar diphosphatase: VIBHAR_01256, VIBHAR_02665.
2. Guanosine <=> Guanine. Guanosine + Orthophosphate <=> Guanine + alpha-D-Ribose 1-phosphate (R02147, EC 2.4.2.1). Catalysed by purine-nucleoside phosphorylase: VIBHAR_03374, VIBHAR_05118; purine-nucleoside/S-methyl-5'-thioadenosine phosphorylase / adenosine deaminase: VIBHAR_01006; purine/pyrimidine-nucleoside phosphorylase: VIBHAR_06952.
3. Guanine => Xanthine. Guanine + H2O <=> Xanthine + Ammonia (R01676, EC 3.5.4.3). Catalysed by guanine deaminase: VIBHAR_01787.
4. Xanthine => Urate. Reaction R02103 or R02107. No gene is listed for this step.

## Further reactions
- AMP => Adenine. AMP + H2O <=> Adenine + D-Ribose 5-phosphate (R00182, EC 3.2.2.4). Catalysed by pyrimidine/purine-5'-nucleotide nucleosidase: VIBHAR_01190.
- Adenine <=> AMP. AMP + Diphosphate <=> Adenine + 5-Phospho-alpha-D-ribose 1-diphosphate (R00190, EC 2.4.2.7). Catalysed by adenine phosphoribosyltransferase: VIBHAR_03088.
- Adenine => Hypoxanthine. Adenine + H2O <=> Hypoxanthine + Ammonia (R01244, EC 3.5.4.2). Catalysed by adenine deaminase: VIBHAR_06421.
- Hypoxanthine => IMP. IMP + Diphosphate <=> Hypoxanthine + 5-Phospho-alpha-D-ribose 1-diphosphate (R01132, EC 2.4.2.8). Catalysed by hypoxanthine phosphoribosyltransferase: VIBHAR_03458.
- GMP => IMP. IMP + Ammonia + NADP+ <=> GMP + NADPH + H+ (R01134, EC 1.7.1.7). Catalysed by GMP reductase: VIBHAR_06224.
- dGTP => Deoxyguanosine. dGTP + H2O <=> Deoxyguanosine + Triphosphate (R01856, EC 3.1.5.1). Catalysed by dGTPase: VIBHAR_01425.
- dGMP => Deoxyguanosine. dGMP + H2O <=> Deoxyguanosine + Orthophosphate (R01968, EC 3.1.3.5, 3.1.3.89). Catalysed by 5'-nucleotidase: VIBHAR_01196, VIBHAR_05914; 5'/3'-nucleotidase: VIBHAR_03520; 5'-deoxynucleotidase: VIBHAR_01426; 5'-nucleotidase / UDP-sugar diphosphatase: VIBHAR_01256, VIBHAR_02665.
- Deoxyguanosine <=> Guanine. Deoxyguanosine + Orthophosphate <=> Guanine + 2-Deoxy-D-ribose 1-phosphate (R01969, EC 2.4.2.1). Catalysed by purine-nucleoside phosphorylase: VIBHAR_03374, VIBHAR_05118.
- Guanine => GMP. GMP + Diphosphate <=> Guanine + 5-Phospho-alpha-D-ribose 1-diphosphate (R01229, EC 2.4.2.22, 2.4.2.8). Catalysed by hypoxanthine phosphoribosyltransferase: VIBHAR_03458; xanthine phosphoribosyltransferase: VIBHAR_01159.
- dGMP <=> dGDP. ATP + dGMP <=> ADP + dGDP (R02090, EC 2.7.4.8). Catalysed by guanylate kinase: VIBHAR_00630.
- CMP => Cytosine. CMP + H2O <=> Cytosine + D-Ribose 5-phosphate (R00510, EC 3.2.2.10). Catalysed by pyrimidine/purine-5'-nucleotide nucleosidase: VIBHAR_01190.
- Cytosine => Uracil. Cytosine + H2O <=> Uracil + Ammonia (R00974, EC 3.5.4.1). Catalysed by cytosine/creatinine deaminase: VIBHAR_05319.
- Uracil => UMP. UMP + Diphosphate <=> Uracil + 5-Phospho-alpha-D-ribose 1-diphosphate (R00966, EC 2.4.2.9). Catalysed by uracil phosphoribosyltransferase: VIBHAR_03199.
- UMP => Uridine. UMP + H2O <=> Uridine + Orthophosphate (R00963, EC 3.1.3.5, 3.1.3.-). Catalysed by 5'-nucleotidase: VIBHAR_01196, VIBHAR_05914; 5'/3'-nucleotidase: VIBHAR_03520; pyrimidine 5'-nucleotidase: VIBHAR_06682; 5'-nucleotidase / UDP-sugar diphosphatase: VIBHAR_01256, VIBHAR_02665.
- Uridine => UMP. ATP + Uridine <=> ADP + UMP (R00964, EC 2.7.1.48). Catalysed by uridine kinase: VIBHAR_02924.
- UMP => Uracil. UMP + H2O <=> Uracil + D-Ribose 5-phosphate (R12955, EC 3.2.2.10). Catalysed by pyrimidine/purine-5'-nucleotide nucleosidase: VIBHAR_01190.
- Uridine => UMP. GTP + Uridine <=> GDP + UMP (R00968, EC 2.7.1.48). Catalysed by uridine kinase: VIBHAR_02924.
- Uridine <=> Uracil. Uridine + Orthophosphate <=> Uracil + alpha-D-Ribose 1-phosphate (R01876, EC 2.4.2.2, 2.4.2.3). Catalysed by uridine phosphorylase: VIBHAR_01516, VIBHAR_06138; purine/pyrimidine-nucleoside phosphorylase: VIBHAR_06952.
- CMP => Cytidine. CMP + H2O <=> Cytidine + Orthophosphate (R00511, EC 3.1.3.5, 3.1.3.-). Catalysed by 5'-nucleotidase: VIBHAR_01196, VIBHAR_05914; 5'/3'-nucleotidase: VIBHAR_03520; pyrimidine 5'-nucleotidase: VIBHAR_06682; 5'-nucleotidase / UDP-sugar diphosphatase: VIBHAR_01256, VIBHAR_02665.
- Cytidine => CMP. ATP + Cytidine <=> ADP + CMP (R00513, EC 2.7.1.48). Catalysed by uridine kinase: VIBHAR_02924.
- CMP <=> CDP. ATP + CMP <=> ADP + CDP (R00512, EC 2.7.4.25). Catalysed by CMP/dCMP kinase: VIBHAR_02861.
- Cytidine => CMP. GTP + Cytidine <=> GDP + CMP (R00517, EC 2.7.1.48). Catalysed by uridine kinase: VIBHAR_02924.
- Cytidine => Uridine. Cytidine + H2O <=> Uridine + Ammonia (R01878, EC 3.5.4.5). Catalysed by cytidine deaminase: VIBHAR_02116.
- Cytidine <=> Cytosine. Cytidine + Orthophosphate <=> Cytosine + alpha-D-Ribose 1-phosphate (R02296, EC 2.4.2.2). Catalysed by purine/pyrimidine-nucleoside phosphorylase: VIBHAR_06952.
- dCMP => dUMP. dCMP + H2O <=> dUMP + Ammonia (R01663, EC 3.5.4.12). Catalysed by dCMP deaminase: VIBHAR_05385.
- dUMP => dUDP. ATP + dUMP <=> ADP + dUDP (R02098, EC 2.7.4.9). Catalysed by dTMP kinase: VIBHAR_02903.
- dUMP => Deoxyuridine. dUMP + H2O <=> Deoxyuridine + Orthophosphate (R02102, EC 3.1.3.5, 3.1.3.89, 3.1.3.-). Catalysed by 5'-nucleotidase: VIBHAR_01196, VIBHAR_05914; 5'/3'-nucleotidase: VIBHAR_03520; 5'-deoxynucleotidase: VIBHAR_01426; pyrimidine 5'-nucleotidase: VIBHAR_06682; 5'-nucleotidase / UDP-sugar diphosphatase: VIBHAR_01256, VIBHAR_02665.
- Deoxyuridine => dUMP. ATP + Deoxyuridine <=> ADP + dUMP (R02099, EC 2.7.1.21). Catalysed by thymidine kinase: VIBHAR_01843.
- dCMP => Deoxycytidine. dCMP + H2O <=> Deoxycytidine + Orthophosphate (R01664, EC 3.1.3.5, 3.1.3.89, 3.1.3.-). Catalysed by 5'-nucleotidase: VIBHAR_01196, VIBHAR_05914; 5'/3'-nucleotidase: VIBHAR_03520; 5'-deoxynucleotidase: VIBHAR_01426; pyrimidine 5'-nucleotidase: VIBHAR_06682; 5'-nucleotidase / UDP-sugar diphosphatase: VIBHAR_01256, VIBHAR_02665.
- dCMP <=> dCDP. ATP + dCMP <=> ADP + dCDP (R01665, EC 2.7.4.25). Catalysed by CMP/dCMP kinase: VIBHAR_02861.
- Deoxycytidine => Deoxyuridine. Deoxycytidine + H2O <=> Deoxyuridine + Ammonia (R02485, EC 3.5.4.5). Catalysed by cytidine deaminase: VIBHAR_02116.
- dCTP => dUTP. dCTP + H2O <=> dUTP + Ammonia (R02325, EC 3.5.4.13). Catalysed by dCTP deaminase: VIBHAR_06067, VIBHAR_06069.
- dTMP => Thymidine. dTMP + H2O <=> Thymidine + Orthophosphate (R01569, EC 3.1.3.5, 3.1.3.89, 3.1.3.-). Catalysed by 5'-nucleotidase: VIBHAR_01196, VIBHAR_05914; 5'/3'-nucleotidase: VIBHAR_03520; 5'-deoxynucleotidase: VIBHAR_01426; pyrimidine 5'-nucleotidase: VIBHAR_06682; 5'-nucleotidase / UDP-sugar diphosphatase: VIBHAR_01256, VIBHAR_02665.
- Thymidine => dTMP. ATP + Thymidine <=> ADP + dTMP (R01567, EC 2.7.1.21). Catalysed by thymidine kinase: VIBHAR_01843.
- dTMP => Thymine. dTMP + H2O <=> Thymine + 2-Deoxy-D-ribose 1-phosphate (R12956, EC 3.2.2.10). Catalysed by pyrimidine/purine-5'-nucleotide nucleosidase: VIBHAR_01190.
- Thymidine <=> Thymine. Thymidine + Orthophosphate <=> Thymine + 2-Deoxy-D-ribose 1-phosphate (R01570, EC 2.4.2.2, 2.4.2.4). Catalysed by thymidine phosphorylase: VIBHAR_03376; purine/pyrimidine-nucleoside phosphorylase: VIBHAR_06952.
- dTTP => dTMP. dTTP + H2O <=> dTMP + Diphosphate (R11323, EC 3.6.1.9, 3.6.1.-). Catalysed by nucleoside triphosphate diphosphatase: VIBHAR_03527; nucleoside triphosphate pyrophosphatase: VIBHAR_03682.
- Inosine <=> IMP. ATP + Inosine <=> ADP + IMP (R01131, EC 2.7.1.73). Catalysed by inosine kinase: VIBHAR_01826, VIBHAR_05942.
- Adenosine <=> Adenine. Adenosine + Orthophosphate <=> Adenine + alpha-D-Ribose 1-phosphate (R01561, EC 2.4.2.1). Catalysed by purine-nucleoside phosphorylase: VIBHAR_03374, VIBHAR_05118; purine-nucleoside/S-methyl-5'-thioadenosine phosphorylase / adenosine deaminase: VIBHAR_01006; purine/pyrimidine-nucleoside phosphorylase: VIBHAR_06952.
- Xanthine => Xanthosine 5'-phosphate. Xanthosine 5'-phosphate + Diphosphate <=> Xanthine + 5-Phospho-alpha-D-ribose 1-diphosphate (R02142, EC 2.4.2.22, 2.4.2.8). Catalysed by hypoxanthine phosphoribosyltransferase: VIBHAR_03458; xanthine phosphoribosyltransferase: VIBHAR_01159.
- Xanthosine 5'-phosphate => Xanthosine. Xanthosine 5'-phosphate + H2O <=> Xanthosine + Orthophosphate (R02719, EC 3.1.3.5). Catalysed by 5'-nucleotidase: VIBHAR_01196, VIBHAR_05914; 5'/3'-nucleotidase: VIBHAR_03520; 5'-nucleotidase / UDP-sugar diphosphatase: VIBHAR_01256, VIBHAR_02665.
- Xanthosine <=> Xanthine. Xanthosine + Orthophosphate <=> Xanthine + alpha-D-Ribose 1-phosphate (R02297, EC 2.4.2.1). Catalysed by purine-nucleoside phosphorylase: VIBHAR_03374, VIBHAR_05118; purine/pyrimidine-nucleoside phosphorylase: VIBHAR_06952.
- ATP => AMP. ATP + H2O <=> AMP + Diphosphate (R00087, EC 3.6.1.9). Catalysed by nucleoside triphosphate diphosphatase: VIBHAR_03527.
- ATP => dATP. ATP + Formate <=> dATP + CO2 + H2O (R11634, EC 1.1.98.6). Catalysed by ribonucleoside-triphosphate reductase (formate): VIBHAR_05713.
- GTP => GMP. GTP + H2O <=> GMP + Diphosphate (R00426, EC 3.6.1.9). Catalysed by nucleoside triphosphate diphosphatase: VIBHAR_03527.
- GTP => dGTP. GTP + Formate <=> dGTP + CO2 + H2O (R11633, EC 1.1.98.6). Catalysed by ribonucleoside-triphosphate reductase (formate): VIBHAR_05713.
- UTP => UMP. UTP + H2O <=> UMP + Diphosphate (R00662, EC 3.6.1.9, 3.6.1.-). Catalysed by nucleoside triphosphate diphosphatase: VIBHAR_03527; nucleoside triphosphate pyrophosphatase: VIBHAR_03682; UTP pyrophosphatase: VIBHAR_02144.
- UTP => dUTP. UTP + Formate <=> dUTP + CO2 + H2O (R11635, EC 1.1.98.6). Catalysed by ribonucleoside-triphosphate reductase (formate): VIBHAR_05713.
- CTP => CMP. CTP + H2O <=> CMP + Diphosphate (R00515, EC 3.6.1.9, 3.6.1.-). Catalysed by nucleoside triphosphate diphosphatase: VIBHAR_03527; nucleoside triphosphate pyrophosphatase: VIBHAR_03682.
- CTP => dCTP. CTP + Formate <=> dCTP + CO2 + H2O (R11636, EC 1.1.98.6). Catalysed by ribonucleoside-triphosphate reductase (formate): VIBHAR_05713.
- Guanosine <=> GMP. ATP + Guanosine <=> ADP + GMP (R01228, EC 2.7.1.73). Catalysed by inosine kinase: VIBHAR_01826, VIBHAR_05942.
- XTP => Xanthosine 5'-phosphate. XTP + H2O <=> Xanthosine 5'-phosphate + Diphosphate (R02720, EC 3.6.1.66). Catalysed by XTP/dITP diphosphohydrolase: VIBHAR_03583.
- dIDP <=> dITP. ATP + dIDP <=> ADP + dITP (R03530, EC 2.7.4.6). Catalysed by nucleoside-diphosphate kinase: VIBHAR_01064.
- dITP => 2'-Deoxyinosine 5'-phosphate. dITP + H2O <=> 2'-Deoxyinosine 5'-phosphate + Diphosphate (R03531, EC 3.6.1.66). Catalysed by XTP/dITP diphosphohydrolase: VIBHAR_03583.
- 2'-Deoxyinosine 5'-phosphate => Deoxyinosine. 2'-Deoxyinosine 5'-phosphate + H2O <=> Deoxyinosine + Orthophosphate (R12958, EC 3.1.3.5, 3.1.3.89). Catalysed by 5'-nucleotidase: VIBHAR_01196, VIBHAR_05914; 5'/3'-nucleotidase: VIBHAR_03520; 5'-deoxynucleotidase: VIBHAR_01426; 5'-nucleotidase / UDP-sugar diphosphatase: VIBHAR_01256, VIBHAR_02665.
- Deoxyinosine <=> Hypoxanthine. Deoxyinosine + Orthophosphate <=> Hypoxanthine + 2-Deoxy-D-ribose 1-phosphate (R02748, EC 2.4.2.1). Catalysed by purine-nucleoside phosphorylase: VIBHAR_03374, VIBHAR_05118.
- XTP => XDP. XTP + H2O <=> XDP + Orthophosphate (R12589, EC 3.6.1.73). Catalysed by inosine/xanthosine triphosphatase: VIBHAR_01000.
- ITP => IDP. ITP + H2O <=> IDP + Orthophosphate (R00719, EC 3.6.1.73). Catalysed by inosine/xanthosine triphosphatase: VIBHAR_01000.
- IDP <=> ITP. ATP + IDP <=> ADP + ITP (R00722, EC 2.7.4.6). Catalysed by nucleoside-diphosphate kinase: VIBHAR_01064.
- dAMP <=> dADP. ATP + dAMP <=> ADP + dADP (R01547, EC 2.7.4.3). Catalysed by adenylate kinase: VIBHAR_01328.
- dAMP => Deoxyadenosine. dAMP + H2O <=> Deoxyadenosine + Orthophosphate (R02088, EC 3.1.3.5, 3.1.3.89). Catalysed by 5'-nucleotidase: VIBHAR_01196, VIBHAR_05914; 5'/3'-nucleotidase: VIBHAR_03520; 5'-deoxynucleotidase: VIBHAR_01426; 5'-nucleotidase / UDP-sugar diphosphatase: VIBHAR_01256, VIBHAR_02665.
- Deoxyadenosine => Deoxyinosine. Deoxyadenosine + H2O <=> Deoxyinosine + Ammonia (R02556, EC 3.5.4.4). Catalysed by adenosine deaminase: VIBHAR_00582.
- Deoxyadenosine <=> Adenine. Deoxyadenosine + Orthophosphate <=> Adenine + 2-Deoxy-D-ribose 1-phosphate (R02557, EC 2.4.2.1). Catalysed by purine-nucleoside phosphorylase: VIBHAR_03374, VIBHAR_05118.

The pathway described above: Nucleotide metabolism - Vibrio campbellii ATCC BAA-1116
KEGG pathway vha01232
Class: Pathway map

## Modules complete in this genome
- Adenine ribonucleotide biosynthesis, IMP => ADP,ATP (M00049)
- Guanine ribonucleotide biosynthesis, IMP => GDP,GTP (M00050)
- Pyrimidine ribonucleotide biosynthesis, UMP => UDP/UTP,CDP/CTP (M00052)
- Deoxyribonucleotide biosynthesis, ADP/GDP/CDP/UDP => dATP/dGTP/dCTP/dUTP (M00053)
